Exchange/demand reaction in Staphylococcus epidermidis NIH06004
Subsystem of AGORA2 Staphylococcus epidermidis NIH06004, a genome-scale metabolic model of Staphylococcus epidermidis NIH06004, version 2.01. It holds 196 reactions and 121 genes.

1. Demand for ATP, Cytosolic
   ATP + H2O → ADP + H+ + phosphate  (cytosol)

2. DNA replication
   → DNA replication  (cytosol)
   Genes: (gyrB or HMPREF1389_RS08660) and HMPREF1389_RS01520 and unknown gene and HMPREF1389_RS07575 and HMPREF1389_RS01515 and unknown genes and HMPREF1389_RS07680 and (WP_002468943.1 or HMPREF1389_RS08640) and HMPREF1389_RS04235 and (HMPREF1389_RS03590 or EQW00_RS06785) and HMPREF1389_RS02715 and HMPREF1389_RS00790 and (HMPREF1389_RS08665 or WP_002505009.1) and HMPREF1389_RS08120 and HMPREF1389_RS03135 and HMPREF1389_RS03670 and (ssb or EQW00_RS04230 or HMPREF1389_RS01145 or WP_002505190.1 or WP_002505189.1 or HMPREF1389_RS08390 or HMPREF1389_RS06550) and HMPREF1389_RS02630 and HMPREF1389_RS03595 and HMPREF1389_RS08645 and unknown gene and (dnaG or HMPREF1389_RS03255)

3. Protein biosynthesis
   → Protein biosynthesis  (cytosol)
   Genes: unknown gene and HMPREF1389_RS12040 and unknown gene and HMPREF1389_RS07285 and HMPREF1389_RS07785 and HMPREF1389_RS12025 and HMPREF1389_RS06295 and HMPREF1389_RS12000 and HMPREF1389_RS11955 and HMPREF1389_RS02940 and HMPREF1389_RS02735 and HMPREF1389_RS12065 and HMPREF1389_RS02500 and HMPREF1389_RS00625 and HMPREF1389_RS02375 and HMPREF1389_RS07265 and HMPREF1389_RS12110 and HMPREF1389_RS04555 and (HMPREF1389_RS04325 or HMPREF1389_RS03310 or HMPREF1389_RS04495) and HMPREF1389_RS12020 and HMPREF1389_RS12030 and HMPREF1389_RS07700 and HMPREF1389_RS11960 and HMPREF1389_RS02855 and HMPREF1389_RS11950 and HMPREF1389_RS00665 and HMPREF1389_RS04900 and HMPREF1389_RS01495 and HMPREF1389_RS04550 and HMPREF1389_RS07715 and (HMPREF1389_RS07590 or fmt) and HMPREF1389_RS12010 and HMPREF1389_RS02945 and (HMPREF1389_RS07480 or HMPREF1389_RS00545) and HMPREF1389_RS07630 and HMPREF1389_RS03755 and HMPREF1389_RS00760 and HMPREF1389_RS12035 and HMPREF1389_RS02995 and HMPREF1389_RS04525 and HMPREF1389_RS03140 and HMPREF1389_RS08385 and HMPREF1389_RS02720 and HMPREF1389_RS04460 and HMPREF1389_RS04515 and HMPREF1389_RS08395 and HMPREF1389_RS01500 and HMPREF1389_RS08675 and HMPREF1389_RS12070 and HMPREF1389_RS12105 and HMPREF1389_RS04520 and HMPREF1389_RS02545 and HMPREF1389_RS11985 and HMPREF1389_RS11975 and HMPREF1389_RS02865 and HMPREF1389_RS12080 and HMPREF1389_RS12005 and unknown gene and HMPREF1389_RS08635 and HMPREF1389_RS11945 and HMPREF1389_RS11980 and HMPREF1389_RS01030 and HMPREF1389_RS12015 and HMPREF1389_RS03190 and HMPREF1389_RS11970 and HMPREF1389_RS07280 and HMPREF1389_RS07870 and HMPREF1389_RS04320 and HMPREF1389_RS11990 and HMPREF1389_RS02810 and HMPREF1389_RS02740 and HMPREF1389_RS01490 and HMPREF1389_RS11965 and HMPREF1389_RS11995 and HMPREF1389_RS04470 and HMPREF1389_RS08710 and HMPREF1389_RS12060

4. RNA transcription
   → RNA transcription  (cytosol)
   Genes: HMPREF1389_RS04535 and HMPREF1389_RS08740 and HMPREF1389_RS03740 and HMPREF1389_RS07710 and unknown gene and HMPREF1389_RS04540 and HMPREF1389_RS03260 and (WP_002469321.1 or HMPREF1389_RS07675) and HMPREF1389_RS08735 and HMPREF1389_RS07835 and unknown gene and HMPREF1389_RS12075 and (HMPREF1389_RS08630 or rnpA)

Boundary reactions, cytosol, leaves the system: 4-Hydroxy-benzyl alcohol; 5-deoxyribose; 5-Methylthio-D-ribose; S-Adenosyl-4-methylthio-2-oxobutanoate; Sodium; Biotin; 5-Deoxyadenosine; teichuronic acid (GlcA + GalNac, 45 repeating unit); [ThiS protein].

Boundary reactions, cytosol, both ways: 4,5-dihydroxy-2,3-pentanedione; Produced biomass; Peptidoglycan polymer (n-1 subunits); Sulfur; Thiocarboxy-[ThiS protein].

Boundary reactions, extracellular space, both ways: 2-Oxobutanoate; 4-Amino-5-hydroxymethyl-2-methylpyrimidine; 5-Aminosalicylic Acid (Mesalamine); 7-Aminoclonazepam; chenodeoxycholate; Acetate; N-Acetyl-5-Aminosalicylic Acid; Acetaldehyde; N-acetyl-D-glucosamine; N-Acetylisoniazid; (R)-Acetoin; Adenine; Adenosine; Adenosylcobalamin; 2-Oxoglutarate; D-alanine; L-alanine; L-alanyl-L-aspartate; L-alanyl-L-glutamine; L-alanyl-L-glutamate; L-alanylglycine; L-alanyl-L-histidine; L-alanyl-L-leucine; L-alanyl-L-threonine; Allantoin; 7-Amino Nitrozepam; L-arabinose; Arbutin; L-arginine; Arsenobetaine; arsenite; arsenate; L-aspartate; Biotin; benzoate; Benzamide; calcium(2+); Cadmium; L-cysteinylglycine; Chloramphenicol; Choline; Cholate; Choline sulfate; Citrate; Chloride; Carbon dioxide; Co2+; L-Carnitine; cytosine; crotonobetaine; Cu2+; L-cysteine; Cytidine; Clonazepam; 2-deoxyadenosine; deoxycholic acid; Deoxycytidine; Dextrin; Gemcitabine; 2,2-Difluorodeoxyuridine; glycochenodeoxycholate; Deoxyguanosine; Diacetyl; Deoxyinosine; 2-deoxy-D-ribose; Deoxyuridine; Ethanol; Fe2+; Fe3+; Ferrichrome; Formate; D-Fructose; L-Fucose 1-phosphate; Fumarate; D-Glucose 6-phosphate; galactitol; D-Glucosamine; gamma-butyrobetaine; glycolaldehyde; glycocholate; D-glucose; D-gluconate; L-glutamine; L-glutamate; Glycine; Glycyl-L-asparagine; Glycyl-L-aspartate; glycine betaine; Glycerol; Glycerol 3-phosphate; Gly-Cys; Glycyl-L-glutamine; Glycyl-L-glutamate; Glycylleucine; Glycyl-L-methionine; Glycylphenylalanine; Glycylproline; Glycyl-L-tyrosine; proton; Water; Hg2+; L-histidine; Hypoxanthine; L-isoleucine; Inosine; Isoniazid; potassium; D-lactate; L-lactate; Lactose; L-leucine; L-lysine; L-malate; Maltose; D-Mannose; D-Mannose 6-phosphate; methanol; D-Methionine; L-methionine; L-methionyl-L-alanine; L-methionine-R-sulfoxide; L-Methionine Sulfoxide; magnesium; Mn2+; D-Mannitol; Menaquinone 7; Menaquinone 8; Sodium; Nicotinate; Nicotinamide; Nitrosochloramphenicol; Ammonium; NMN; Nitrite; Nitrate; Nitrazepam, Benzalin, Neozepam; O2; Ornithine; oxalate(2-); Lead; L-phenylalanine; Protoheme; hydrogenphosphate; Pimelate; (R)-Pantothenate; Diphosphate; L-proline; Putrescine; Pyridoxal; R406.

Boundary reactions, extracellular space, both ways: R788 (Fostamatinib); D-ribose; Riboflavin; Salicin; D-glucitol; D-serine; L-serine; Siroheme; sulfate; Spermidine; Succinate; Sucrose; Taurine; taurocholate; taurochenodeoxycholate; Taurodeoxycholic acid; Thiamin; L-threonine; Thymidine; Trehalose; L-tryptophan; L-tyrosine; uracil; Urea; Uridine; L-valine; Xanthine; Zinc.